halo_metacycmodel_60 (Halo-GEM): 1,5-anhydrofructose degradation
Organism: an organism that the file does not name
3 reactions and 4 genes.

1. 1,5-anhydro-D-fructose reductase (1.1.1.292-RXN), EC 1.1.1.292
   1,5-anhydro-D-fructose + NADH-P-OR-NOP + H+ => 1,5-anhydro-D-mannitol + NAD(P)+  (system)
   Genes: g2881

2. phosphohexose isomerase;phosphoglucose isomerase;glucose-6-phosphate isomerase;Glucose-6-phosphate isomerase;glucose 6-phosphate isomerase (PGLUCISOM-RXN), EC 5.3.1.9
   D-glucose-6-phosphate <=> beta-D-fructofuranose 6-phosphate  (system)
   Genes: g0457 or g3393

3. phosphomannose isomerase;mannose-6-phosphate isomerase (MANNPISOM-RXN), EC 5.3.1.8
   D-mannose-6-phosphate <=> beta-D-fructofuranose 6-phosphate  (system)
   Genes: g2954

Genes: g2881, g0457, g3393, g2954